Pathway: Glutathione metabolism - Vibrio vulnificus YJ016
KEGG pathway vvy00480
Organism: Vibrio vulnificus YJ016 (Prokaryotes > Bacteria > other Gammaproteobacteria > Vibrio)
Genes are placed on KEGG's reference pathway by orthology. The organism may not use every step.
Class: Metabolism > Metabolism of other amino acids

Glutathione biosynthesis, glutamate => glutathione (module M00118, complete in this genome)
Step 1: L-Glutamate => gamma-L-Glutamyl-L-cysteine. ATP + L-Glutamate + L-Cysteine <=> ADP + Orthophosphate + gamma-L-Glutamyl-L-cysteine (R00894, EC 6.3.2.2). Catalysed by glutamate---cysteine ligase: VV2794.
Step 2: gamma-L-Glutamyl-L-cysteine => Glutathione. ATP + gamma-L-Glutamyl-L-cysteine + Glycine <=> ADP + Orthophosphate + Glutathione (R00497, EC 6.3.2.3). Catalysed by glutathione synthase: VVA0031, VV2868.

Further reactions
- 5-Oxoproline => L-Glutamate. ATP + 5-Oxoproline + 2 H2O <=> ADP + Orthophosphate + L-Glutamate (R00251, EC 3.5.2.9). Catalysed by 5-oxoprolinase (ATP-hydrolysing) subunit A: VVA0778.
- NADPH + Glutathione disulfide => NADP+ + Glutathione. 2 Glutathione + NADP+ <=> Glutathione disulfide + NADPH + H+ (R00115, EC 1.8.1.7). Catalysed by glutathione reductase (NADPH): VV0065.
- Cys-Gly => Glycine + L-Cysteine. Cys-Gly + H2O <=> L-Cysteine + Glycine (R00899, EC 3.4.11.1, 3.4.11.2, 3.4.11.23, 3.4.13.-). Catalysed by leucyl aminopeptidase: VV2907; aminopeptidase N: VV1650; dipeptidase D: VV0852; PepB aminopeptidase: VV0762.
- RX + Glutathione => R-S-Glutathione. RX + Glutathione <=> Halide + R-S-Glutathione (R03522, EC 2.5.1.18). Catalysed by glutathione S-transferase: VV1856, VVA1345, VVA1058.
- R-S-Cysteinylglycine => S-Substituted L-cysteine + Glycine. R-S-Cysteinylglycine + H2O <=> S-Substituted L-cysteine + Glycine (R04951, EC 3.4.11.1, 3.4.11.2, 3.4.11.23, 3.4.13.-). Catalysed by leucyl aminopeptidase: VV2907; aminopeptidase N: VV1650; dipeptidase D: VV0852; PepB aminopeptidase: VV0762.
- Glutathione => Glutathione disulfide. 2 Glutathione + ROOH <=> Glutathione disulfide + H2O + ROH (R12578, EC 1.11.1.27). Catalysed by glutaredoxin/glutathione-dependent peroxiredoxin: VVA1236.
- NADP+ => NADPH. Isocitrate + NADP+ <=> 2-Oxoglutarate + CO2 + NADPH + H+ (R00267, EC 1.1.1.42). Catalysed by isocitrate dehydrogenase: VV2325.
- NADP+ => NADPH. 6-Phospho-D-gluconate + NADP+ <=> D-Ribulose 5-phosphate + CO2 + NADPH + H+ (R01528, EC 1.1.1.44). Catalysed by 6-phosphogluconate dehydrogenase: VV1607.
- NADP+ => NADPH. beta-D-Glucose 6-phosphate + NADP+ <=> D-Glucono-1,5-lactone 6-phosphate + NADPH + H+ (R02736, EC 1.1.1.363, 1.1.1.49). Catalysed by glucose-6-phosphate 1-dehydrogenase: VV1605.
- L-Ornithine => Putrescine. L-Ornithine <=> Putrescine + CO2 (R00670, EC 4.1.1.17). Catalysed by ornithine decarboxylase: VVA0063, VVA1524.
- Putrescine => Spermidine. S-Adenosylmethioninamine + Putrescine <=> 5'-Methylthioadenosine + Spermidine (R01920, EC 2.5.1.16). Catalysed by spermidine synthase: VVA0446.
- Cadaverine => Aminopropylcadaverine. S-Adenosylmethioninamine + Cadaverine <=> 5'-Methylthioadenosine + Aminopropylcadaverine (R08359, EC 2.5.1.16). Catalysed by spermidine synthase: VVA0446.

Modules complete in this genome
- Glutathione biosynthesis, glutamate => glutathione (M00118)
